One subsystem of P3_B1 (Mvgnu/glyclact), a genome-scale metabolic model of an organism or community that the file does not name: 24 reactions and 8 genes.
The model file names no subsystems; reactions are grouped by the subsystem or pathway that their identifiers have in BiGG, VMH, KEGG or MetaCyc, so a group may be only a fragment of its pathway.

1. Tetrapeptide L,D-carboxypeptidase (periplasm)
   L-alanine-D-glutamate-meso-2,6-diaminoheptanedioate-D-alanine + H2O => L-alanine-D-glutamate-meso-2,6-diaminoheptanedioate + D-Alanine  (periplasm)
   Genes: HABNMBOG_01653

2. Tripeptide (LalaDgluMdap) transport via ABC system (periplasm)
   L-alanine-D-glutamate-meso-2,6-diaminoheptanedioate [periplasm] + ATP [cytosol] + H2O [cytosol] => L-alanine-D-glutamate-meso-2,6-diaminoheptanedioate [cytosol] + ADP [cytosol] + H+ [cytosol] + Phosphate [cytosol]
   Genes: HABNMBOG_02359 or HABNMBOG_02361 or HABNMBOG_02587

3. UDP-N-acetylmuramate:L-alanyl-gamma-D-glutamyl-meso-diaminopimelate ligase
   L-alanine-D-glutamate-meso-2,6-diaminoheptanedioate + ATP + UDP-N-acetylmuramate => ADP + H+ + Phosphate + UDP-N-acetylmuramoyl-L-alanyl-D-gamma-glutamyl-meso-2,6-diaminopimelate  (cytosol)

4. Tetrapeptide (LalaDgluMdapDala) transport via ABC system (periplasm)
   L-alanine-D-glutamate-meso-2,6-diaminoheptanedioate-D-alanine [periplasm] + ATP [cytosol] + H2O [cytosol] => L-alanine-D-glutamate-meso-2,6-diaminoheptanedioate-D-alanine [cytosol] + ADP [cytosol] + H+ [cytosol] + Phosphate [cytosol]
   Genes: HABNMBOG_02359 or HABNMBOG_02361 or HABNMBOG_02587

5. Tetrapeptide L,D-carboxypeptidase
   L-alanine-D-glutamate-meso-2,6-diaminoheptanedioate-D-alanine + H2O => L-alanine-D-glutamate-meso-2,6-diaminoheptanedioate + D-Alanine  (cytosol)
   Genes: HABNMBOG_00845

6. UDP-N-acetylmuramate:L-alanyl-gamma-D-glutamyl-meso-diaminopimelate-D-alanine ligase
   L-alanine-D-glutamate-meso-2,6-diaminoheptanedioate-D-alanine + ATP + UDP-N-acetylmuramate => ADP + H+ + Phosphate + UDP-N-acetylmuramoyl-L-alanyl-D-gamma-glutamyl-meso-2,6-diaminopimelate-D-alanine  (cytosol)

7. UDP-N-acetylmuramoyl-L-alanyl-D-gamma-glutamyl-meso-2,6-diaminopimelate-D-alanine L,D-carboxypeptidase
   H2O + UDP-N-acetylmuramoyl-L-alanyl-D-gamma-glutamyl-meso-2,6-diaminopimelate-D-alanine => D-Alanine + UDP-N-acetylmuramoyl-L-alanyl-D-gamma-glutamyl-meso-2,6-diaminopimelate  (cytosol)
   Genes: HABNMBOG_00845

8. Murein D,D-endopeptidase (murein4px4p) (periplasm)
   H2O + Two disacharide linked murein units, tetrapeptide corsslinked tetrapeptide (A2pm->D-ala) (middle of chain) => Two linked disacharide tetrapeptide murein units (uncrosslinked, middle of chain)  (periplasm)
   Genes: HABNMBOG_01653 or HABNMBOG_02185

9. Murein lytic transglycosylase (murein4p4p) (periplasm)
   Two linked disacharide tetrapeptide murein units (uncrosslinked, middle of chain) => 2 N-Acetyl-D-glucosamine(anhydrous)N-Acetylmuramyl-tetrapeptide  (periplasm)

10. N-Acetyl-D-glucosamine(anhydrous)N-Acetylmuramyl-tetrapeptide L,D-carboxypeptidase (periplasmic)
   N-Acetyl-D-glucosamine(anhydrous)N-Acetylmuramyl-tetrapeptide + H2O => D-Alanine + N-Acetyl-D-glucosamine(anhydrous)N-Acetylmuramyl-tripeptide  (periplasm)
   Genes: HABNMBOG_01653

11. N-Acetyl-D-glucosamine(anhydrous)N-Acetylmuramyl-tripeptide amidase (periplasm)
   N-Acetyl-D-glucosamine(anhydrous)N-Acetylmuramyl-tripeptide + H2O => L-alanine-D-glutamate-meso-2,6-diaminoheptanedioate + N-Acetyl-D-glucosamine(anhydrous)N-Acetylmuramic acid  (periplasm)

12. GlcNAc-anhMurNAc transport in via proton symport (periplasm)
   N-Acetyl-D-glucosamine(anhydrous)N-Acetylmuramic acid [periplasm] + H+ [periplasm] => N-Acetyl-D-glucosamine(anhydrous)N-Acetylmuramic acid [cytosol] + H+ [cytosol]

13. N-Acetyl-D-glucosamine(anhydrous)N-Acetylmuramyl beta -1,4-N-acetylglucosaminidase
   N-Acetyl-D-glucosamine(anhydrous)N-Acetylmuramic acid + H2O => N-Acetyl-D-glucosamine + 1,6-anhydrous-N-Acetylmuramate  (cytosol)
   Genes: HABNMBOG_00026

14. N-acetylglucosamine kinase, EC 2.7.1.59
   N-Acetyl-D-glucosamine + ATP => N-Acetyl-D-glucosamine 6-phosphate + ADP + H+  (cytosol)

15. 1,6-anhydrous-N-Acetylmuramate kinase
   1,6-anhydrous-N-Acetylmuramate + ATP + H2O => N-acetylmuramate 6-phosphate + ADP + H+  (cytosol)

16. GlcNAc-anhMurNAc tetrapeptide transport in via proton symport (periplasm)
   N-Acetyl-D-glucosamine(anhydrous)N-Acetylmuramyl-tetrapeptide [periplasm] + H+ [periplasm] => N-Acetyl-D-glucosamine(anhydrous)N-Acetylmuramyl-tetrapeptide [cytosol] + H+ [cytosol]

17. N-Acetyl-D-glucosamine(anhydrous)N-Acetylmuramyl-tetrapeptide L,D-carboxypeptidase
   N-Acetyl-D-glucosamine(anhydrous)N-Acetylmuramyl-tetrapeptide + H2O => D-Alanine + N-Acetyl-D-glucosamine(anhydrous)N-Acetylmuramyl-tripeptide  (cytosol)
   Genes: HABNMBOG_00845

18. N-Acetyl-D-glucosamine(anhydrous)N-Acetylmuramyl-tripeptide beta -1,4-N-acetylglucosaminidase
   N-Acetyl-D-glucosamine(anhydrous)N-Acetylmuramyl-tripeptide + H2O => N-Acetyl-D-glucosamine + 1,6-anhydrous-N-Acetylmuramyl-tripeptide  (cytosol)
   Genes: HABNMBOG_00026

19. Anhydrous-N-Acetylmuramyl-tripeptide amidase
   1,6-anhydrous-N-Acetylmuramyl-tripeptide + H2O => L-alanine-D-glutamate-meso-2,6-diaminoheptanedioate + 1,6-anhydrous-N-Acetylmuramate  (cytosol)

20. N-Acetyl-D-glucosamine(anhydrous)N-Acetylmuramyl-tetrapeptide beta -1,4-N-acetylglucosaminidase
   N-Acetyl-D-glucosamine(anhydrous)N-Acetylmuramyl-tetrapeptide + H2O => N-Acetyl-D-glucosamine + 1,6-anhydrous-N-Acetylmuramyl-tetrapeptide  (cytosol)
   Genes: HABNMBOG_00026

21. Anhydrous-N-Acetylmuramyl-tetrapeptide L,D-carboxypeptidase
   1,6-anhydrous-N-Acetylmuramyl-tetrapeptide + H2O => D-Alanine + 1,6-anhydrous-N-Acetylmuramyl-tripeptide  (cytosol)
   Genes: HABNMBOG_00845

22. Murein D,D-endopeptidase (murein5px4p) (periplasm)
   H2O + Two disacharide linked murein units, pentapeptide crosslinked tetrapeptide (A2pm->D-ala) (middle of chain) => Two linked disacharide pentapeptide and tetrapeptide murein units (uncrosslinked, middle of chain)  (periplasm)
   Genes: HABNMBOG_01653 or HABNMBOG_02185

23. Murein L,D-endopeptidase (murein5px3p) (periplasm)
   H2O + Two disacharide linked murein units, pentapeptide corsslinked tripeptide (A2pm->A2pm) (middle of chain) => Two linked disacharide pentapeptide and tripeptide murein units (uncrosslinked, middle of chain)  (periplasm)
   Genes: HABNMBOG_01181 or HABNMBOG_02185

24. Murein lytic transglycosylase (murein4p3p) (periplasm)
   Two linked disacharide tetrapeptide and tripeptide murein units (uncrosslinked, middle of chain) => N-Acetyl-D-glucosamine(anhydrous)N-Acetylmuramyl-tripeptide + N-Acetyl-D-glucosamine(anhydrous)N-Acetylmuramyl-tetrapeptide  (periplasm)

Genes: HABNMBOG_02359, HABNMBOG_02361, HABNMBOG_02587, HABNMBOG_00845, HABNMBOG_01653, HABNMBOG_00026, HABNMBOG_02185, HABNMBOG_01181

Subsystem: Murein Recycling